Gut microbiome atlas model msp_0186: Pentose phosphate pathway
Organism: [Clostridium] sp. CAG:299 (metagenomic species pangenome msp_0186)
17 reactions.
The model file names no subsystems; reactions are grouped by the subsystem or pathway that their identifiers have in BiGG, VMH, KEGG or MetaCyc, so a group may be only a fragment of its pathway.

reaction | equation | compartment | EC | gene rule | PMID
ATP:D-ribose 5-phosphotransferase | ATP + D-Ribose → ADP + ribose-5-phosphate | cytosol | 2.7.1.15 | - | -
ATP:D-ribose-5-phosphate pyrophosphotransferase | ATP + ribose-5-phosphate → AMP + PRPP | cytosol | 2.7.6.1 | - | -
D-Ribose-5-phosphate ketol-isomerase | ribose-5-phosphate ⇌ D-Ribulose5-phosphate | cytosol | 5.3.1.6 | - | -
D-Ribulose-5-phosphate 3-epimerase | D-Ribulose5-phosphate ⇌ D-Xylulose5-phosphate | cytosol | 5.1.3.1 | - | -
D-arabino-3-Hexulose 6-phosphate formaldehyde-lyase | Formaldehyde + D-Ribulose5-phosphate → D-arabino-6-Phospho-hex-3-ulose | cytosol | 4.1.2.- | - | -
D-Ribose 1,5-phosphomutase | Ribose 1-phosphate ⇌ ribose-5-phosphate | cytosol | 5.4.2.2, 5.4.2.7 | - | -
ATP:2-dehydro-3-deoxy-D-gluconate 6-phosphotransferase | ATP + 2-keto-3-deoxygluconate → ADP + 2-Keto-3-deoxy-6-phosphogluconate | cytosol | 2.7.1.45 | - | -
2-dehydro-3-deoxy-D-gluconate-6-phosphate | 2-Keto-3-deoxy-6-phosphogluconate ⇌ Pyruvate + Glyceraldehyde3-phosphate | cytosol | 4.1.2.14 | - | -
2-Deoxy-D-ribose-5-phosphate acetaldehyde-lyase | deoxyribose-5-phosphate ⇌ Acetaldehyde + Glyceraldehyde3-phosphate | cytosol | 4.1.2.4 | - | -
Sedoheptulose-7-phosphate:D-glyceraldehyde-3-phosphate | Glyceraldehyde3-phosphate + Sedoheptulose7-phosphate → ribose-5-phosphate + D-Xylulose5-phosphate | cytosol | 2.2.1.1 | - | -
Sedoheptulose-7-phosphate:D-glyceraldehyde-3-phosphate | Glyceraldehyde3-phosphate + Sedoheptulose7-phosphate ⇌ D-fructose-6-phosphate + D-Erythrose4-phosphate | cytosol | 2.2.1.2 | - | -
ATP:D-Gluconate 6-phosphotransferase | ATP + GLCN → ADP + 6-Phospho-D-gluconate | cytosol | 2.7.1.12 | - | -
6-Phospho-D-glucono-1,5-lactone lactonohydrolase | H2O + 6-phospho-D-glucono-1-5-lactone → H+ + 6-Phospho-D-gluconate | cytosol | 3.1.1.31 | - | -
ATP:2-dehydro-D-gluconate 6-phosphate | ATP + 2-Dehydro-D-gluconate → ADP + 6-Phospho-2-dehydro-D-gluconate | cytosol | 2.7.1.13 | - | -
2-Deoxy-D-ribose 1-phosphate 1,5-phosphomutase | deoxyribose-1-phosphate ⇌ deoxyribose-5-phosphate | cytosol | 5.4.2.7 | - | -
Deoxyribokinase | ADP + deoxyribose-5-phosphate ⇌ ATP + Thyminose | cytosol | 2.7.1.15 | - | -
glycerate kinase | ATP + Glycerate → ADP + 2-Phospho-D-glycerate | cytosol | 2.7.1.31 | - | -